One subsystem of 2702.422 (emmamglass/bacterialvaginosis_interactions), a genome-scale metabolic model of Gardnerella vaginalis: 4 reactions and 2 genes.
The model file names no subsystems; reactions are grouped by the subsystem or pathway that their identifiers have in BiGG, VMH, KEGG or MetaCyc, so a group may be only a fragment of its pathway.
Identifiers like abs:AZOBR_p1130155 are KEGG genes, often of other species, which seem to stand in for this genome's matching genes.

reaction | equation | compartment | EC | gene rule | PMID
4-Glutathionyl Cyclophosphamide Hydrolase | Aldophosphamide + GSH ⇌ 4-Glutathionyl cyclophosphamide + H2O | cytosol | 2.5.1.18 | abs:AZOBR_p1130155 | -
2-phenyl-1,3-propanediol monocarbamate:NAD+ oxidoreductase | 2-Phenyl-1,3-propanediol monocarbamate + NAD ⇌ 3-Carbamoyl-2-phenylpropionaldehyde + NADH + H+ | cytosol | 1.1.1.1 | gvg:HMPREF0421_20841 | -
4-hydroxy-5-phenyltetrahydro-1,3-oxazin-2-one:NAD+ oxidoreductase | 4-Hydroxy-5-phenyltetrahydro-1,3-oxazin-2-one + NAD → 5-Phenyl-1,3-oxazinane-2,4-dione + NADH + H+ | cytosol | 1.1.1.1 | gvg:HMPREF0421_20841 | -
alcophosphamide:NAD+ oxidoreductase | NADH + H+ + Aldophosphamide ⇌ Alcophosphamide + NAD | cytosol | 1.1.1.1 | gvg:HMPREF0421_20841 | -

Subsystem: Drug metabolism - cytochrome P450